# Propanoate metabolism - Pseudoalteromonas sp. MM1
KEGG pathway psmm00640
Organism: Pseudoalteromonas sp. MM1 (Prokaryotes > Bacteria > other Gammaproteobacteria > Pseudoalteromonas)
The steps and any description are KEGG's general ones. This genome's genes are matched to them by orthology.
Class: Metabolism > Carbohydrate metabolism

## Methylcitrate cycle (module M00982, complete in this genome)
1. Oxaloacetate + Propanoyl-CoA <=> 2-Methylcitrate. 2-Methylcitrate + CoA <=> Propanoyl-CoA + Oxaloacetate + H2O (R00931, EC 2.3.3.5). Catalysed by 2-methylcitrate synthase: prpC (PspMM1_13740).
2. 2-Methylcitrate => 2-Methyl-trans-aconitate. 2-Methylcitrate <=> 2-Methyl-trans-aconitate + H2O (R11263, EC 4.2.1.117). Catalysed by 2-methylcitrate dehydratase (2-methyl-trans-aconitate forming): acnD (PspMM1_13750).
3. 2-Methyl-trans-aconitate <=> (Z)-But-2-ene-1,2,3-tricarboxylate (R11264, EC 5.3.3.-). Catalysed by 2-methylaconitate isomerase: PspMM1_13760.
4. (Z)-But-2-ene-1,2,3-tricarboxylate <=> (2S,3R)-3-Hydroxybutane-1,2,3-tricarboxylate. (2S,3R)-3-Hydroxybutane-1,2,3-tricarboxylate <=> (Z)-But-2-ene-1,2,3-tricarboxylate + H2O (R04425, EC 4.2.1.99). Catalysed by aconitate hydratase 2 / 2-methylisocitrate dehydratase: PspMM1_02020; aconitate hydratase A / 2-methylisocitrate dehydratase: PspMM1_01750.
5. (2S,3R)-3-Hydroxybutane-1,2,3-tricarboxylate <=> Succinate. (2S,3R)-3-Hydroxybutane-1,2,3-tricarboxylate <=> Pyruvate + Succinate (R00409, EC 4.1.3.30). Catalysed by isocitrate/methylisocitrate lyase: PspMM1_39260; methylisocitrate lyase: prpB (PspMM1_13730).
6. Succinate => Fumarate. Quinone + Succinate <=> Hydroquinone + Fumarate (R02164, EC 1.3.5.1). Catalysed by succinate dehydrogenase flavoprotein subunit: sdhA (PspMM1_17030); succinate dehydrogenase iron-sulfur subunit: sdhB (PspMM1_17020); succinate dehydrogenase cytochrome b subunit: sdhC (PspMM1_17050); succinate dehydrogenase membrane anchor subunit: sdhD (PspMM1_17040).
7. Fumarate => (S)-Malate. (S)-Malate <=> Fumarate + H2O (R01082, EC 4.2.1.2). Catalysed by fumarate hydratase, class I: PspMM1_20400; fumarate hydratase, class II: fumC (PspMM1_00470).
8. (S)-Malate => Oxaloacetate. (S)-Malate + NAD+ <=> Oxaloacetate + NADH + H+ (R00342, EC 1.1.1.37). Catalysed by malate dehydrogenase: mdh (PspMM1_28000).

## Further reactions
* Propenoyl-CoA <=> 3-Hydroxypropionyl-CoA. 3-Hydroxypropionyl-CoA <=> Propenoyl-CoA + H2O (R03045, EC 4.2.1.17). Catalysed by 3-hydroxyacyl-CoA dehydrogenase / enoyl-CoA hydratase / 3-hydroxybutyryl-CoA epimerase: fadJ (PspMM1_10360); 3-hydroxyacyl-CoA dehydrogenase / enoyl-CoA hydratase / 3-hydroxybutyryl-CoA epimerase / enoyl-CoA isomerase: fadB (PspMM1_00110).
* 3-Oxopropanoate => Acetyl-CoA. 3-Oxopropanoate + CoA + NAD+ <=> Acetyl-CoA + CO2 + NADH + H+ (R00705, EC 1.2.1.18, 1.2.1.27). Catalysed by malonate-semialdehyde dehydrogenase (acetylating) / methylmalonate-semialdehyde dehydrogenase: ivdB (PspMM1_15490).
* 3-Oxopropanoate => Acetyl-CoA. 3-Oxopropanoate + CoA + NADP+ <=> Acetyl-CoA + CO2 + NADPH + H+ (R00706, EC 1.2.1.18). Catalysed by malonate-semialdehyde dehydrogenase (acetylating) / methylmalonate-semialdehyde dehydrogenase: ivdB.
* Propanoyl-CoA <=> Propionyladenylate. Propionyladenylate + CoA <=> AMP + Propanoyl-CoA (R00926, EC 6.2.1.1, 6.2.1.17). Catalysed by acetyl-CoA synthetase: acsA (PspMM1_24490); propionyl-CoA synthetase: PspMM1_26000.
* Propionyladenylate <=> Propanoate. ATP + Propanoate <=> Diphosphate + Propionyladenylate (R01354, EC 6.2.1.1, 6.2.1.17). Catalysed by acetyl-CoA synthetase: acsA; propionyl-CoA synthetase: PspMM1_26000.
* Propanoyl phosphate <=> Propanoyl-CoA. Propanoyl-CoA + Orthophosphate <=> Propanoyl phosphate + CoA (R00921, EC 2.3.1.8). Catalysed by phosphate acetyltransferase: PspMM1_14180.
* Thiamin diphosphate + 2-Oxobutanoate => 2-(alpha-Hydroxypropyl)thiamine diphosphate. 2-Oxobutanoate + Thiamin diphosphate <=> 2-(alpha-Hydroxypropyl)thiamine diphosphate + CO2 (R10996, EC 1.2.4.4). Catalysed by 2-oxoisovalerate dehydrogenase E1 component subunit alpha: bkdA1 (PspMM1_16870); 2-oxoisovalerate dehydrogenase E1 component subunit beta: bkdA2 (PspMM1_16860).
* 2-(alpha-Hydroxypropyl)thiamine diphosphate + Enzyme N6-(lipoyl)lysine <=> Enzyme N6-(S-propyldihydrolipoyl)lysine + Thiamin diphosphate (R10997, EC 1.2.4.4). Catalysed by 2-oxoisovalerate dehydrogenase E1 component subunit alpha: bkdA1; 2-oxoisovalerate dehydrogenase E1 component subunit beta: bkdA2.
* Enzyme N6-(S-propyldihydrolipoyl)lysine => Enzyme N6-(dihydrolipoyl)lysine + Propanoyl-CoA. Propanoyl-CoA + Enzyme N6-(dihydrolipoyl)lysine <=> CoA + Enzyme N6-(S-propyldihydrolipoyl)lysine (R10998, EC 2.3.1.168). Catalysed by 2-oxoisovalerate dehydrogenase E2 component (dihydrolipoyl transacylase): bkdB (PspMM1_16850).
* Enzyme N6-(dihydrolipoyl)lysine => Enzyme N6-(lipoyl)lysine. Enzyme N6-(dihydrolipoyl)lysine + NAD+ <=> Enzyme N6-(lipoyl)lysine + NADH + H+ (R07618, EC 1.8.1.4). Catalysed by dihydrolipoyl dehydrogenase: PspMM1_23840, lpdA (PspMM1_28070).
* Propanoate <=> Propanoyl phosphate. ATP + Propanoate <=> ADP + Propanoyl phosphate (R01353, EC 2.7.2.1). Catalysed by acetate kinase: ackA (PspMM1_14190).
* Propenoyl-CoA => Propanoyl-CoA. Propanoyl-CoA + NADP+ <=> Propenoyl-CoA + NADPH + H+ (R00919, EC 1.3.1.-). Catalysed by acrylyl-CoA reductase (NADPH): PspMM1_15830.
* Acetyl-CoA => Malonyl-CoA. ATP + Acetyl-CoA + HCO3- <=> ADP + Orthophosphate + Malonyl-CoA (R00742, EC 6.4.1.2). Catalysed by acetyl-CoA carboxylase, biotin carboxylase subunit: PspMM1_29270; acetyl-CoA carboxylase carboxyl transferase subunit alpha: accA (PspMM1_21860); acetyl-CoA carboxylase carboxyl transferase subunit beta: accD (PspMM1_22440); acetyl-CoA carboxylase biotin carboxyl carrier protein: accB (PspMM1_29280).
* (S)-Methylmalonate semialdehyde => Propanoyl-CoA. (S)-Methylmalonate semialdehyde + CoA + NAD+ <=> Propanoyl-CoA + CO2 + NADH + H+ (R00935, EC 1.2.1.27). Catalysed by malonate-semialdehyde dehydrogenase (acetylating) / methylmalonate-semialdehyde dehydrogenase: ivdB.
* Succinate <=> Succinyl-CoA. ATP + Succinate + CoA <=> ADP + Orthophosphate + Succinyl-CoA (R00405, EC 6.2.1.5). Catalysed by succinyl-CoA synthetase alpha subunit: PspMM1_16980; succinyl-CoA synthetase beta subunit: sucC (PspMM1_16990).
* Glycerone phosphate => Methylglyoxal. Glycerone phosphate <=> Methylglyoxal + Orthophosphate (R01016, EC 4.2.3.3). Catalysed by methylglyoxal synthase: mgsA (PspMM1_09470).
* Methylglyoxal => Hydroxyacetone. Methylglyoxal + NADPH + H+ <=> Hydroxyacetone + NADP+ (R02528, EC 1.1.1.-). Catalysed by NADP-dependent alcohol dehydrogenase: PspMM1_33970.

## Modules complete in this genome
* Methylcitrate cycle (M00982)
